One subsystem of . (ModelSEED/MicrobiomeNotebooks), a genome-scale metabolic model of Roseburia inulinivorans DSM 16841: 6 reactions and 1 gene.
The model file names no subsystems; reactions are grouped by the subsystem or pathway that their identifiers have in BiGG, VMH, KEGG or MetaCyc, so a group may be only a fragment of its pathway.

1. ATP:riboflavin 5'-phosphotransferase, EC 2.7.1.26
   ATP + Riboflavin ⇌ ADP + FMN + H+  (cytosol)
   Genes: ANKNCD_15215

2. ATP:FMN adenylyltransferase, EC 2.7.7.2
   ATP + FMN → PPi + FAD  (cytosol)
   Genes: ANKNCD_15215

3. GTP 7,8-8,9-dihydrolase (diphosphate-forming), EC 3.5.4.25
   3 H2O + GTP → 2,5-Diamino-6-(5'-phosphoribosylamino)-4-pyrimidineone + PPi + Formate + 3 H+  (cytosol)

4. 2,5-Diamino-6-hydroxy-4-(5-phosphoribosylamino)-pyrimidine 2-aminohydrolase, EC 3.5.4.26
   H2O + H+ + 2,5-Diamino-6-(5'-phosphoribosylamino)-4-pyrimidineone → 5-Amino-6--5-phosphoribosylaminouracil + NH3  (cytosol)

5. 5-amino-6-(5-phosphoribitylamino)uracil:NADP+ 1'-oxidoreductase, EC 1.1.1.193
   NADPH + H+ + 5-Amino-6--5-phosphoribosylaminouracil → NADP + 5-Amino-6--5-phosphoribitylaminouracil  (cytosol)

6. pyrimidine phosphatase, EC 3.1.3.-, 3.1.3.104
   5-Amino-6--5-phosphoribitylaminouracil + H2O → 4--1-D-Ribitylamino-5-aminouracil + Phosphate  (cytosol)

Subsystem: Riboflavin metabolism